cysteine synthesis in Arabidopsis thaliana
Subsystem of Arnold2014_fum2_Cntl_Loopless_Cyclic (HAHerrmann/FluxSamplingCol0Fum2), a genome-scale metabolic model of Arabidopsis thaliana. It holds 6 reactions and 13 genes.

reaction | equation | compartment | EC | gene rule | PMID
SerAcT_c: Ser O-acetyltransferase | Serine + Acetyl-Coenzyme A -> CoA + O-Acetyl-L-serine | cytosol | 2.3.1.30 | 6*(SERAT2;1 [AT1G55920] or ATSERAT3;1 [AT2G17640] or SERAT2;2 [AT3G13110] or SERAT3;2 [AT4G35640] or SERAT1;1 [AT5G56760]) | -
CysS_c: Cys synthase | Hydrogen sulfide + O-Acetyl-L-serine -> H+, proton + Acetate + Cysteine | cytosol | 2.5.1.47 | 2*(OASA1 [AT4G14880] or OASA2 [AT3G22460]) | -
SerAcT_h: Ser O-acetyltransferase | Serine + Acetyl-Coenzyme A -> CoA + O-Acetyl-L-serine | chloroplast | 2.3.1.30 | 6*(SERAT2;1 [AT1G55920] or SERAT2;2 [AT3G13110]) | -
CysS_h: Cys synthase | Hydrogen sulfide + O-Acetyl-L-serine -> H+, proton + Acetate + Cysteine | chloroplast | 2.5.1.47 | 2*(CYSC1 [AT3G61440] or CS26 [AT3G03630] or OASA1 [AT4G14880] or OASB [AT2G43750]) | -
SerAcT_m: Ser O-acetyltransferase | Acetyl-Coenzyme A + Serine -> CoA + O-Acetyl-L-serine | mitochondrion | 2.3.1.30 | 6*(SERAT2;1 [AT1G55920] or SERAT2;2 [AT3G13110]) | -
CysS_m: Cys synthase | O-Acetyl-L-serine + Hydrogen sulfide -> Acetate + H+, proton + Cysteine | mitochondrion | 2.5.1.47 | 2*(CYSC1 [AT3G61440] or CS26 [AT3G03630] or OASB [AT2G43750] or CYSD2 [AT5G28020]) | -